# Naphthalene degradation - Dickeya fangzhongdai ND14b
KEGG pathway ced00626
Organism: Dickeya fangzhongdai ND14b (Prokaryotes > Bacteria > Enterobacteria > Dickeya)
Genes are placed on KEGG's reference pathway by orthology. The organism may not use every step.
Class: Metabolism > Xenobiotics biodegradation and metabolism

Reactions
* 1-Hydroxymethylnaphthalene => 1-Naphthaldehyde. 1-Hydroxymethylnaphthalene + NAD+ <=> 1-Naphthaldehyde + NADH + H+ (R06917, EC 1.1.1.1). Catalysed by S-(hydroxymethyl)glutathione dehydrogenase / alcohol dehydrogenase: LH89_03080; acetaldehyde dehydrogenase / alcohol dehydrogenase: LH89_01845; alcohol dehydrogenase: LH89_00235.
* (2-Naphthyl)methanol => 2-Naphthaldehyde. (2-Naphthyl)methanol + NAD+ <=> 2-Naphthaldehyde + NADH + H+ (R06927, EC 1.1.1.1). Catalysed by S-(hydroxymethyl)glutathione dehydrogenase / alcohol dehydrogenase: LH89_03080; acetaldehyde dehydrogenase / alcohol dehydrogenase: LH89_01845; alcohol dehydrogenase: LH89_00235.
